Ubiquinone and other terpenoid-quinone biosynthesis in Pseudomonas aeruginosa
Subsystem of Pseudomonas_aeruginosa_F5677_SEED_model (liaochen1988/Source_code_for_Pseudomonas_Metabolomics_Paper), a genome-scale metabolic model of Pseudomonas aeruginosa. It holds 14 reactions and 19 genes.
The model file names no subsystems; reactions are grouped by the subsystem or pathway that their identifiers have in BiGG, VMH, KEGG or MetaCyc, so a group may be only a fragment of its pathway.

1. L-Tyrosine:2-oxoglutarate aminotransferase, EC 2.6.1.1, 2.6.1.5, 2.6.1.57
   2-Oxoglutarate + L-Tyrosine <=> L-Glutamate + p-hydroxyphenylpyruvate  (cytosol_0)
   Genes: (fig|287.6612.peg.4590 or fig|287.6612.peg.289 or fig|287.6612.peg.5675 or fig|287.6612.peg.6177 or fig|287.6612.peg.3230 or fig|287.6612.peg.827) or fig|287.6612.peg.2024 or (fig|287.6612.peg.4981 and fig|287.6612.peg.2006)

2. 4 Hydroxyphenylpyruvate oxygen oxidoreductase hydroxylating decarboxylating, EC 1.13.11.27
   O2 + p-hydroxyphenylpyruvate <=> CO2 + Homogentisate  (cytosol_0)
   Genes: (fig|287.6612.peg.4595 or fig|287.6612.peg.260) or (fig|287.6612.peg.260 or fig|287.6612.peg.4595)

3. chorismate pyruvate-lyase (4-hydroxybenzoate-forming), EC 4.1.3.40
   Chorismate => Pyruvate + 4-Hydroxybenzoate  (cytosol_0)
   Genes: fig|287.6612.peg.6102

4. solanesyl-diphosphate:4-hydroxybenzoate nonaprenyltransferase, EC 2.5.1.39
   4-Hydroxybenzoate + Solanesyl diphosphate <=> PPi + H+ + Nonaprenyl-4-hydroxybenzoate  (cytosol_0)
   Genes: fig|287.6612.peg.6103

5. all trans octaprenyl diphosphate 4 hydroxybenzoate 3 octaprenyltransferase, EC 2.5.1.-, 2.5.1.39
   4-Hydroxybenzoate + Farnesylfarnesylgeraniol => PPi + H+ + 3-Octaprenyl-4-hydroxybenzoate  (cytosol_0)
   Genes: fig|287.6612.peg.6103

6. 3 octaprenyl 4 hydroxybenzoate carboxy lyase, EC 4.1.1.-
   H+ + 3-Octaprenyl-4-hydroxybenzoate => CO2 + 2-Octaprenylphenol  (cytosol_0)
   Genes: fig|287.6612.peg.5947

7. Chorismate hydroxymutase, EC 5.4.4.2, 5.4.99.6
   Chorismate <=> Isochorismate  (cytosol_0)
   Genes: (fig|287.6612.peg.758 or fig|287.6612.peg.757) or (fig|287.6612.peg.757 or fig|287.6612.peg.758) or (fig|287.6612.peg.757 or fig|287.6612.peg.758)

8. 1R 6R 6 hydroxy 2 succinylcyclohexa 2 4 diene 1 carboxylate hydrolyase 2 succinylbenzoate forming, EC 4.2.1.113
   SHCHC => H2O + Succinylbenzoate  (cytosol_0)
   Genes: fig|287.6612.peg.4692

9. O-Succinylbenzoate:CoA ligase (AMP-forming), EC 6.2.1.26
   CoA + ATP + Succinylbenzoate => PPi + Succinylbenzoyl-CoA + AMP + H+  (cytosol_0)
   Genes: unknown gene

10. 4 2 carboxyphenyl 4 oxobutanoyl CoA dehydratase cyclizing, EC 4.1.3.36
   H+ + Succinylbenzoyl-CoA => H2O + 1,4-Dihydroxy-2-naphthoyl-CoA  (cytosol_0)
   Genes: fig|287.6612.peg.3324

11. S adenosyl L methionine 3 all trans octaprenylbenzene 1 2 diol 2 O methyltransferase, EC 2.1.1.222
   S-Adenosyl-L-methionine + 2-Octaprenyl-6-hydroxyphenol <=> S-Adenosyl-homocysteine + H+ + 2-Octaprenyl-6-methoxyphenol  (cytosol_0)
   Genes: fig|287.6612.peg.2000

12. 3-demethylubiquinone-9 3-o-methyltransferase, EC 2.1.1.64
   S-Adenosyl-L-methionine + 2-Octaprenyl-3-methyl-5-hydroxy-6-methoxy-1,4-benzoquinone <=> S-Adenosyl-homocysteine + H+ + Ubiquinone-8  (cytosol_0)
   Genes: fig|287.6612.peg.2000

13. rxn03397_c0, EC 2.1.1.201
   2-Octaprenyl-6-methoxy-1,4-benzoquinone + S-Adenosyl-L-methionine => S-Adenosyl-homocysteine + H+ + 2-Octaprenyl-3-methyl-6-methoxy-1,4-benzoquinone  (cytosol_0)
   Genes: unknown gene

14. 2 Octaprenyl 3 methyl 6 methoxy 1 4 benzoquinone NADPH2 oxygen oxidoreductase, EC 1.14.13.-
   NADPH + O2 + 2-Octaprenyl-3-methyl-6-methoxy-1,4-benzoquinone + H+ => NADP + H2O + 2-Octaprenyl-3-methyl-5-hydroxy-6-methoxy-1,4-benzoquinone  (cytosol_0)
   Genes: unknown gene

Genes: fig|287.6612.peg.2000, fig|287.6612.peg.6103, fig|287.6612.peg.4590, fig|287.6612.peg.289, fig|287.6612.peg.5675, fig|287.6612.peg.6177, fig|287.6612.peg.3230, fig|287.6612.peg.827, fig|287.6612.peg.2024, fig|287.6612.peg.4981, fig|287.6612.peg.2006, fig|287.6612.peg.6102, fig|287.6612.peg.4595, fig|287.6612.peg.260, fig|287.6612.peg.5947, fig|287.6612.peg.3324, fig|287.6612.peg.758, fig|287.6612.peg.757, fig|287.6612.peg.4692